One subsystem of output_orthofinder_from_CFT073 (PaulineGHG/aucomana), a genome-scale metabolic model of an organism or community that the file does not name: 4 reactions and 7 genes.

1. Enolase
   2-phospho-D-glycerate <-> H2O + phosphoenolpyruvate  (cytosol)
   Genes: UTI89_C3148

2. Pyruvate kinase I
   H+ + phosphoenolpyruvate + ADP -> pyruvate + ATP  (cytosol)
   Genes: (UTI89_C1868) or (UTI89_C2058)

3. Pyruvate dehydrogenase (cytochrome)
   pyruvate + coenzyme A + NAD+ -> acetyl-CoA + CO2 + NADH  (cytosol)
   Genes: UTI89_C0874

4. Probable phosphoglycerate mutase 2
   2-phospho-D-glycerate <-> 3-phospho-D-glycerate  (cytosol)
   Genes: (UTI89_C4157) or (UTI89_C5168) or (UTI89_C0752)

Subsystem: photosynthetic 3-hydroxybutanoate biosynthesis (engineered)